A KEGG organism pathway
Organism: Blattabacterium sp. (Nauphoeta cinerea) (Prokaryotes > Bacteria > Bacteroidota > Blattabacterium)
Genes are placed on KEGG's reference pathway by orthology. The organism may not use every step.

Reactions
* L-Glutamate => L-Glutamyl-tRNA(Glu). tRNA(Glu) + L-Glutamate + ATP <=> L-Glutamyl-tRNA(Glu) + Diphosphate + AMP (R05578, EC 6.1.1.17). Catalysed by glutamyl-tRNA synthetase: K645_1556.
* Hydroxymethylbilane => Uroporphyrinogen III. Hydroxymethylbilane <=> Uroporphyrinogen III + H2O (R03165, EC 4.2.1.75). Catalysed by uroporphyrinogen-III synthase: K645_1371.

The pathway described above: Porphyrin metabolism - Blattabacterium sp. (Nauphoeta cinerea)
KEGG pathway blu00860
Class: Metabolism > Metabolism of cofactors and vitamins
